Listeria_monocytogenes_serotype_7_SLCC_2482 (opencobra/cobratoolbox): Nucleotide sugar metabolism
Organism: Listeria monocytogenes serotype 7
3 reactions and 4 genes.

reaction | equation | compartment | EC | gene rule | PMID
glucose-1-phosphate thymidylyltransferase | H+ + dTTP + D-Glucose 1-phosphate -> Diphosphate + dTDP-glucose(2-) | cytosol | 2.7.7.24 | 863767.5.peg.1132 | -
dTDPglucose 4,6-dehydratase | dTDP-glucose(2-) -> H2O + dTDP-4-dehydro-6-deoxy-alpha-D-glucose(2-) | cytosol | 4.2.1.46 | 863767.5.peg.1134 or 863767.5.peg.1135 | -
dTDP-4-dehydrorhamnose 3,5-epimerase | dTDP-4-dehydro-6-deoxy-alpha-D-glucose(2-) -> dTDP-4-dehydro-6-deoxy-L-mannose(2-) | cytosol | 5.1.3.13 | 863767.5.peg.1133 | -

Genes: 863767.5.peg.1132, 863767.5.peg.1133, 863767.5.peg.1134, 863767.5.peg.1135